Alanine and aspartate metabolism in Pseudomonas stutzeri DSM 10701
Subsystem of AGORA2 Pseudomonas stutzeri DSM 10701, a genome-scale metabolic model of Pseudomonas stutzeri DSM 10701, version 2.01. It holds 10 reactions and 25 genes.
Reactions are grouped by the subsystem they have in other AGORA2 strains.

- L-alanine <-> D-alanine in the cytoplasm. Alanine Racemase (EC 5.1.1.1), encoded by 1123519.7.594.peg.
- 2 D-alanine + ATP -> ADP + D-Alanyl-D-alanine + H+ + phosphate in the cytoplasm. D-alanine--D-alanine ligase (EC 6.3.2.4), no gene assigned.
- D-alanine + FAD + H2O -> FADH2 + Ammonium + Pyruvate in the cytoplasm. D-Amino acid dehydrogenase (EC 1.4.99.1), encoded by PSJM300_RS09385 or PSJM300_RS02325 or PSJM300_RS19005.
- 2-methyl-3-oxopropanoate + L-alanine <-> (S)-3-aminoisobutyric acid + Pyruvate in the cytoplasm. ala-L[c]:3-oxopropanoate aminotransferase (EC 2.6.1.18), encoded by PSJM300_RS18755 or PSJM300_RS18830.
- N(omega)-(L-Arginino)succinate <-> L-arginine + Fumarate in the cytoplasm. Argininosuccinate Lyase (EC 4.3.2.1), encoded by 1123519.7.2395_25.peg or 1123519.7.2626_26.peg or 1123519.7.3004_26.peg or 1123519.7.507_26.peg.
- L-aspartate + ATP + L-citrulline -> AMP + N(omega)-(L-Arginino)succinate + H+ + Diphosphate in the cytoplasm. Argininosuccinate Synthase (EC 6.3.4.5), encoded by 1123519.7.948_23.peg.
- L-aspartate + ATP + L-glutamine + H2O -> AMP + L-asparagine + L-glutamate + H+ + Diphosphate in the cytoplasm. Asparagine Synthase (Glutamine-Hydrolysing) (EC 6.3.5.4), encoded by 1123519.7.1323_11.peg or 1123519.7.2158_11.peg.
- L-asparagine + H2O -> L-aspartate + Ammonium in the cytoplasm. L-Asparagine Amidohydrolase / Cyanoamino Acid Metabolism / Nitrogen Metabolism Ec:3.5.1.1 Ec:3.5.1.38, encoded by 1123519.7.1822_15.peg or 1123519.7.258_15.peg or 1123519.7.3788_15.peg.
- L-aspartate -> Fumarate + Ammonium in the cytoplasm. L-aspartase (EC 4.3.1.1), encoded by PSJM300_RS01310.
- 2-Oxoglutarate + L-aspartate <-> L-glutamate + Oxaloacetate in the cytoplasm. Aspartate Transaminase (EC 2.6.1.1), encoded by 1123519.7.1173.peg or 1123519.7.1235.peg or 1123519.7.1511.peg or 1123519.7.1527.peg or 1123519.7.2284.peg or 1123519.7.2466.peg or 1123519.7.2606.peg or 1123519.7.2670.peg.

Genes: 1123519.7.594.peg, 1123519.7.2395_25.peg, 1123519.7.2626_26.peg, 1123519.7.3004_26.peg, 1123519.7.507_26.peg, 1123519.7.948_23.peg, 1123519.7.1323_11.peg, 1123519.7.2158_11.peg, PSJM300_RS01310, 1123519.7.1173.peg, 1123519.7.1235.peg, 1123519.7.1511.peg, 1123519.7.1527.peg, 1123519.7.2284.peg, 1123519.7.2466.peg, 1123519.7.2606.peg, 1123519.7.2670.peg, PSJM300_RS09385, PSJM300_RS02325, PSJM300_RS19005, PSJM300_RS18755, PSJM300_RS18830, 1123519.7.1822_15.peg, 1123519.7.258_15.peg, 1123519.7.3788_15.peg